One subsystem of AGORA2 Escherichia coli O157 H7 str Sakai, a genome-scale metabolic model of Escherichia coli O157 H7 str Sakai, version 2.01: 5 reactions and 6 genes.

1. Arogenate dehydrogenase (NAD+), EC 1.3.1.43
   L-Arogenate + NAD+ <-> CO2 + NADH + L-tyrosine  (cytosol)
   Genes: 386585.9.3617_10_23.peg

2. 2-iminoacetate synthase
   S-Adenosyl-L-methionine + NADPH + L-tyrosine <-> 5-Deoxyadenosine + H+ + Iminoglycine + L-methionine + NADP+ + p-Cresol  (cytosol)
   Genes: 386585.9.5137.peg

3. Tyrosine Transaminase, EC 2.6.1.1, 2.6.1.5, 2.6.1.57, 2.6.1.9
   2-Oxoglutarate + L-tyrosine <-> 3-(4-hydroxyphenyl)pyruvate + L-glutamate  (cytosol)
   Genes: 386585.9.1131_16_21.peg or 386585.9.1131_16_21.peg or 386585.9.2957_20.peg or 386585.9.5259_16.peg

4. prephenate dehydrogenase, EC 1.3.1.12
   NAD+ + Prephenate -> 3-(4-hydroxyphenyl)pyruvate + CO2 + NADH  (cytosol)
   Genes: 386585.9.3617_10_23.peg

5. PrephenateNADP+ oxidoreductase(decarboxylating), EC 1.3.1.13
   NADP+ + Prephenate -> 3-(4-hydroxyphenyl)pyruvate + CO2 + NADPH  (cytosol)
   Genes: 386585.9.peg.3617

Subsystem: Tyrosine metabolism